Pathway: Metabolic pathways - Aeromonas hydrophila YL17 (part 3 of 9)
KEGG pathway ahd01100
Organism: Aeromonas hydrophila YL17 (Prokaryotes > Bacteria > other Gammaproteobacteria > Aeromonas)
Genes are placed on KEGG's reference pathway by orthology. The organism may not use every step.

## Thiamine biosynthesis, prokaryotes, AIR (+ DXP/tyrosine) => TMP/TPP (module M00127, complete in this genome)
(3) New starting compound: L-Tyrosine <=> Iminoglycine. L-Tyrosine + S-Adenosyl-L-methionine + Reduced acceptor <=> Iminoglycine + 4-Cresol + 5'-Deoxyadenosine + L-Methionine + Acceptor (R10246, EC 4.1.99.19). Catalysed by 2-iminoacetate synthase: thiH (AI20_17165).
(4) 1-Deoxy-D-xylulose 5-phosphate + Iminoglycine + Thiocarboxy-[sulfur-carrier protein] <=> 2-[(2R,5Z)-2-Carboxy-4-methylthiazol-5(2H)-ylidene]ethyl phosphate. 1-Deoxy-D-xylulose 5-phosphate + Iminoglycine + Thiocarboxy-[sulfur-carrier protein] <=> 2-[(2R,5Z)-2-Carboxy-4-methylthiazol-5(2H)-ylidene]ethyl phosphate + Sulfur-carrier protein + 2 H2O (R10247, EC 2.8.1.10). Catalysed by thiazole synthase: AI20_17170.
(5) 2-[(2R,5Z)-2-Carboxy-4-methylthiazol-5(2H)-ylidene]ethyl phosphate <=> 2-(2-Carboxy-4-methylthiazol-5-yl)ethyl phosphate. Reaction R09977. No gene is listed for this step.
(6) New starting compound: Aminoimidazole ribotide <=> 4-Amino-2-methyl-5-(phosphooxymethyl)pyrimidine. Aminoimidazole ribotide + S-Adenosyl-L-methionine <=> 4-Amino-2-methyl-5-(phosphooxymethyl)pyrimidine + 5'-Deoxyadenosine + L-Methionine + Formate + CO (R03472, EC 4.1.99.17). Catalysed by phosphomethylpyrimidine synthase: AI20_17190.
(7) 4-Amino-2-methyl-5-(phosphooxymethyl)pyrimidine <=> 4-Amino-5-hydroxymethyl-2-methylpyrimidine diphosphate. ATP + 4-Amino-2-methyl-5-(phosphooxymethyl)pyrimidine <=> ADP + 4-Amino-5-hydroxymethyl-2-methylpyrimidine diphosphate (R04509, EC 2.7.4.7). Catalysed by hydroxymethylpyrimidine kinase / phosphomethylpyrimidine kinase / thiamine-phosphate diphosphorylase: AI20_17185.
(8) 4-Amino-5-hydroxymethyl-2-methylpyrimidine diphosphate + 2-(2-Carboxy-4-methylthiazol-5-yl)ethyl phosphate <=> Thiamin monophosphate. 4-Amino-5-hydroxymethyl-2-methylpyrimidine diphosphate + 2-(2-Carboxy-4-methylthiazol-5-yl)ethyl phosphate <=> Thiamin monophosphate + Diphosphate + CO2 (R10712, EC 2.5.1.3). Catalysed by hydroxymethylpyrimidine kinase / phosphomethylpyrimidine kinase / thiamine-phosphate diphosphorylase: AI20_17185.
(9) Thiamin monophosphate <=> Thiamin diphosphate. ATP + Thiamin monophosphate <=> ADP + Thiamin diphosphate (R00617, EC 2.7.4.16). Catalysed by thiamine-monophosphate kinase: AI20_02735.

## Deoxyribonucleotide biosynthesis, ADP/GDP/CDP/UDP => dATP/dGTP/dCTP/dUTP (module M00053, complete in this genome)
(1) ADP <=> dADP. dADP + Thioredoxin disulfide + H2O <=> Thioredoxin + ADP (R02017, EC 1.17.4.1). Catalysed by ribonucleoside-diphosphate reductase alpha chain: AI20_08690, AI20_14890; ribonucleoside-diphosphate reductase beta chain: AI20_08695.
(2) dADP <=> dATP. ATP + dADP <=> ADP + dATP (R01137, EC 2.7.4.6). Catalysed by nucleoside-diphosphate kinase: AI20_10275.
(3) New starting compound: GDP <=> dGDP. dGDP + Thioredoxin disulfide + H2O <=> GDP + Thioredoxin (R02019, EC 1.17.4.1). Catalysed by ribonucleoside-diphosphate reductase alpha chain: AI20_08690, AI20_14890; ribonucleoside-diphosphate reductase beta chain: AI20_08695.
(4) dGDP <=> dGTP. ATP + dGDP <=> ADP + dGTP (R01857, EC 2.7.4.6). Catalysed by nucleoside-diphosphate kinase: AI20_10275.
(5) New starting compound: CDP <=> dCDP. dCDP + Thioredoxin disulfide + H2O <=> Thioredoxin + CDP (R02024, EC 1.17.4.1). Catalysed by ribonucleoside-diphosphate reductase alpha chain: AI20_08690, AI20_14890; ribonucleoside-diphosphate reductase beta chain: AI20_08695.
(6) dCDP <=> dCTP. ATP + dCDP <=> ADP + dCTP (R02326, EC 2.7.4.6). Catalysed by nucleoside-diphosphate kinase: AI20_10275.
(7) New starting compound: UDP <=> dUDP. dUDP + Thioredoxin disulfide + H2O <=> Thioredoxin + UDP (R02018, EC 1.17.4.1). Catalysed by ribonucleoside-diphosphate reductase alpha chain: AI20_08690, AI20_14890; ribonucleoside-diphosphate reductase beta chain: AI20_08695.
(8) dUDP <=> dUTP. ATP + dUDP <=> ADP + dUTP (R02331, EC 2.7.4.6). Catalysed by nucleoside-diphosphate kinase: AI20_10275.

## Gluconeogenesis, oxaloacetate => fructose-6P (module M00003, complete in this genome)
(1) Oxaloacetate <=> Phosphoenolpyruvate. ATP + Oxaloacetate <=> ADP + Phosphoenolpyruvate + CO2 (R00341, EC 4.1.1.49). Catalysed by phosphoenolpyruvate carboxykinase (ATP): AI20_16550.
(2) Phosphoenolpyruvate <=> 2-Phospho-D-glycerate. Reaction R00658 (eno), as in step 9 of module M00001.
(3) 2-Phospho-D-glycerate <=> 3-Phospho-D-glycerate. Reaction R01518 (AI20_17995), as in step 8 of module M00001.
(4) 3-Phospho-D-glycerate <=> 3-Phospho-D-glyceroyl phosphate. Reaction R01512 (AI20_15345), as in step 7 of module M00001.
(5) 3-Phospho-D-glyceroyl phosphate <=> D-Glyceraldehyde 3-phosphate. Reaction R01061 (AI20_01275, AI20_02525), as in step 6 of module M00001.
(6) D-Glyceraldehyde 3-phosphate <=> Glycerone phosphate. Reaction R01015 (AI20_02825, AI20_08900), as in step 5 of module M00001.
(7) Glycerone phosphate + D-Glyceraldehyde 3-phosphate <=> D-Fructose 1,6-bisphosphate. Reaction R01068 (AI20_15340), as in step 4 of module M00001.
(8) D-Fructose 1,6-bisphosphate <=> D-Fructose 6-phosphate. D-Fructose 1,6-bisphosphate + H2O <=> D-Fructose 6-phosphate + Orthophosphate (R00762, EC 3.1.3.11). Catalysed by fructose-1,6-bisphosphatase II: AI20_17065; fructose-1,6-bisphosphatase I: AI20_07240.

## Siroheme biosynthesis, glutamyl-tRNA => siroheme (module M00846, complete in this genome)
(1) L-Glutamyl-tRNA(Glu) <=> (S)-4-Amino-5-oxopentanoate. Reaction R04109 (hemA), as in step 2 of module M00121.
(2) (S)-4-Amino-5-oxopentanoate <=> 5-Aminolevulinate. Reaction R02272 (AI20_01760), as in step 3 of module M00121.
(3) 5-Aminolevulinate <=> Porphobilinogen. Reaction R00036 (AI20_19085), as in step 4 of module M00121.
(4) Porphobilinogen <=> Hydroxymethylbilane. Reaction R00084 (AI20_17040), as in step 5 of module M00121.
(5) Hydroxymethylbilane <=> Uroporphyrinogen III. Reaction R03165 (AI20_17045), as in step 6 of module M00121.
(6) Uroporphyrinogen III <=> Precorrin 2. 2 S-Adenosyl-L-methionine + Uroporphyrinogen III <=> 2 S-Adenosyl-L-homocysteine + Precorrin 2 (R03194, EC 2.1.1.107). Catalysed by uroporphyrin-III C-methyltransferase / precorrin-2 dehydrogenase / sirohydrochlorin ferrochelatase: AI20_01515, cysG (AI20_20425); uroporphyrin-III C-methyltransferase: AI20_17050.
(7) Precorrin 2 <=> Sirohydrochlorin. Precorrin 2 + NAD+ <=> Sirohydrochlorin + NADH + H+ (R03947, EC 1.3.1.76). Catalysed by uroporphyrin-III C-methyltransferase / precorrin-2 dehydrogenase / sirohydrochlorin ferrochelatase: AI20_01515, cysG.
(8) Sirohydrochlorin <=> Siroheme. Siroheme + 2 H+ <=> Fe2+ + Sirohydrochlorin (R02864, EC 4.99.1.4). Catalysed by uroporphyrin-III C-methyltransferase / precorrin-2 dehydrogenase / sirohydrochlorin ferrochelatase: AI20_01515, cysG.

## Ubiquinone biosynthesis, O2-independent, prokaryotes, chorismate (+ polyprenyl-PP) => ubiquinol (module M00989, complete in this genome)
(1) Chorismate <=> 4-Hydroxybenzoate. Reaction R01302 (AI20_18605), as in step 1 of module M00117.
(2) 4-Hydroxybenzoate + all-trans-Polyprenyl diphosphate <=> 4-Hydroxy-3-polyprenylbenzoate. Reaction R05000 (ubiA), as in step 2 of module M00117.
(3) 4-Hydroxy-3-polyprenylbenzoate <=> 2-Polyprenylphenol. Reaction R04985 (AI20_19025, AI20_01615), as in step 3 of module M00117.
(4) 2-Polyprenylphenol <=> 2-Polyprenyl-6-hydroxyphenol. 2-Polyprenylphenol + Prephenate + Acceptor <=> 2-Polyprenyl-6-hydroxyphenol + Phenylpyruvate + CO2 + Reduced acceptor (R13439, EC 1.97.1.15). Catalysed by 2-(all-trans-polyprenyl)phenol 6-hydroxylase (prephenate) UbiU: AI20_10340; 2-(all-trans-polyprenyl)phenol 6-hydroxylase (prephenate) UbiV: AI20_10345.
(5) 2-Polyprenyl-6-hydroxyphenol <=> 2-Polyprenyl-6-methoxyphenol. Reaction R08769 (AI20_08680), as in step 5 of module M00117.
(6) 2-Polyprenyl-6-methoxyphenol <=> 2-Methoxy-6-all-trans-polyprenyl-1,4-benzoquinol. 2-Polyprenyl-6-methoxyphenol + Prephenate + Acceptor <=> 2-Methoxy-6-all-trans-polyprenyl-1,4-benzoquinol + Phenylpyruvate + CO2 + Reduced acceptor (R13440, EC 1.97.1.15). Catalysed by 2-(all-trans-polyprenyl)phenol 6-hydroxylase (prephenate) UbiU: AI20_10340; 2-(all-trans-polyprenyl)phenol 6-hydroxylase (prephenate) UbiV: AI20_10345.
(7) 2-Methoxy-6-all-trans-polyprenyl-1,4-benzoquinol <=> 5-Methoxy-2-methyl-3-(all-trans-polyprenyl)benzene-1,4-diol. Reaction R09737 (ubiE), as in step 7 of module M00117.
(8) 5-Methoxy-2-methyl-3-(all-trans-polyprenyl)benzene-1,4-diol <=> 3-Demethylubiquinol. 5-Methoxy-2-methyl-3-(all-trans-polyprenyl)benzene-1,4-diol + Prephenate + Acceptor <=> 3-Demethylubiquinol + Phenylpyruvate + CO2 + Reduced acceptor (R13441, EC 1.97.1.15). Catalysed by 2-(all-trans-polyprenyl)phenol 6-hydroxylase (prephenate) UbiU: AI20_10340; 2-(all-trans-polyprenyl)phenol 6-hydroxylase (prephenate) UbiV: AI20_10345.
(9) 3-Demethylubiquinol <=> Ubiquinol. Reaction R12657 (AI20_08680), as in step 9 of module M00117.

## Shikimate pathway, phosphoenolpyruvate + erythrose-4P => chorismate (module M00022, complete in this genome)
(1) Phosphoenolpyruvate + D-Erythrose 4-phosphate <=> 2-Dehydro-3-deoxy-D-arabino-heptonate 7-phosphate. Phosphoenolpyruvate + D-Erythrose 4-phosphate + H2O <=> 2-Dehydro-3-deoxy-D-arabino-heptonate 7-phosphate + Orthophosphate (R01826, EC 2.5.1.54). Catalysed by 3-deoxy-7-phosphoheptulonate synthase: AI20_04455, AI20_05775, AI20_07130, AI20_10820.
(2) 2-Dehydro-3-deoxy-D-arabino-heptonate 7-phosphate <=> 3-Dehydroquinate. 2-Dehydro-3-deoxy-D-arabino-heptonate 7-phosphate <=> 3-Dehydroquinate + Orthophosphate (R03083, EC 4.2.3.4). Catalysed by 3-dehydroquinate synthase: AI20_03400.
(3) 3-Dehydroquinate <=> 3-Dehydroshikimate. 3-Dehydroquinate <=> 3-Dehydroshikimate + H2O (R03084, EC 4.2.1.10). Catalysed by 3-dehydroquinate dehydratase II: AI20_02615.
(4) 3-Dehydroshikimate <=> Shikimate. Shikimate + NADP+ <=> 3-Dehydroshikimate + NADPH + H+ (R02413, EC 1.1.1.25). Catalysed by shikimate dehydrogenase: AI20_18145.
(5) Shikimate <=> Shikimate 3-phosphate. ATP + Shikimate <=> ADP + Shikimate 3-phosphate (R02412, EC 2.7.1.71). Catalysed by shikimate kinase: aroK (AI20_03395).
(6) Shikimate 3-phosphate <=> 5-O-(1-Carboxyvinyl)-3-phosphoshikimate. Phosphoenolpyruvate + Shikimate 3-phosphate <=> Orthophosphate + 5-O-(1-Carboxyvinyl)-3-phosphoshikimate (R03460, EC 2.5.1.19). Catalysed by 3-phosphoshikimate 1-carboxyvinyltransferase: AI20_07125.
(7) 5-O-(1-Carboxyvinyl)-3-phosphoshikimate <=> Chorismate. 5-O-(1-Carboxyvinyl)-3-phosphoshikimate <=> Chorismate + Orthophosphate (R01714, EC 4.2.3.5). Catalysed by chorismate synthase: AI20_08760.

## Pyridoxal phosphate biosynthesis, erythrose-4P => pyridoxal-P (module M00124, complete in this genome)
(1) D-Erythrose 4-phosphate <=> 4-Phospho-D-erythronate. D-Erythrose 4-phosphate + NAD+ + H2O <=> 4-Phospho-D-erythronate + NADH + H+ (R01825, EC 1.2.1.72). Catalysed by D-erythrose 4-phosphate dehydrogenase: gapA (AI20_15350).
(2) 4-Phospho-D-erythronate <=> 2-Oxo-3-hydroxy-4-phosphobutanoate. 4-Phospho-D-erythronate + NAD+ <=> 2-Oxo-3-hydroxy-4-phosphobutanoate + NADH + H+ (R04210, EC 1.1.1.290). Catalysed by erythronate-4-phosphate dehydrogenase: AI20_06040.
(3) 2-Oxo-3-hydroxy-4-phosphobutanoate <=> O-Phospho-4-hydroxy-L-threonine. O-Phospho-4-hydroxy-L-threonine + 2-Oxoglutarate <=> 2-Oxo-3-hydroxy-4-phosphobutanoate + L-Glutamate (R05085, EC 2.6.1.52). Catalysed by phosphoserine aminotransferase: AI20_07120.
(4) O-Phospho-4-hydroxy-L-threonine <=> 2-Amino-3-oxo-4-phosphonooxybutyrate. O-Phospho-4-hydroxy-L-threonine + NAD+ <=> 2-Amino-3-oxo-4-phosphonooxybutyrate + NADH + H+ (R05681, EC 1.1.1.262). Catalysed by 4-hydroxythreonine-4-phosphate dehydrogenase: AI20_14530.
(5) 2-Amino-3-oxo-4-phosphonooxybutyrate <=> 3-Amino-2-oxopropyl phosphate. 2-Amino-3-oxo-4-phosphonooxybutyrate <=> 3-Amino-2-oxopropyl phosphate + CO2 (R07406, EC 1.1.1.262). Catalysed by 4-hydroxythreonine-4-phosphate dehydrogenase: AI20_14530.
(6) 3-Amino-2-oxopropyl phosphate <=> Pyridoxine phosphate. 3-Amino-2-oxopropyl phosphate + 1-Deoxy-D-xylulose 5-phosphate <=> Pyridoxine phosphate + Orthophosphate + 2 H2O (R05838, EC 2.6.99.2). Catalysed by pyridoxine 5-phosphate synthase: AI20_15225.
(7) Pyridoxine phosphate <=> Pyridoxal phosphate. Pyridoxine phosphate + Oxygen <=> Hydrogen peroxide + Pyridoxal phosphate (R00278, EC 1.4.3.5). Catalysed by pyridoxamine 5'-phosphate oxidase: AI20_12095.

## UDP-MurNAc biosynthesis, Fru-6P => UDP-MurNAc (module M00995, complete in this genome)
(1) D-Fructose 6-phosphate <=> D-Glucosamine 6-phosphate. L-Glutamine + D-Fructose 6-phosphate <=> L-Glutamate + D-Glucosamine 6-phosphate (R00768, EC 2.6.1.16). Catalysed by glutamine---fructose-6-phosphate transaminase (isomerizing): AI20_19200.
(2) D-Glucosamine 6-phosphate <=> alpha-D-Glucosamine 1-phosphate. alpha-D-Glucosamine 1-phosphate <=> D-Glucosamine 6-phosphate (R02060, EC 5.4.2.10). Catalysed by phosphoglucosamine mutase: glmM (AI20_02820).
(3) alpha-D-Glucosamine 1-phosphate <=> N-Acetyl-alpha-D-glucosamine 1-phosphate. Acetyl-CoA + alpha-D-Glucosamine 1-phosphate <=> CoA + N-Acetyl-alpha-D-glucosamine 1-phosphate (R05332, EC 2.3.1.157). Catalysed by bifunctional UDP-N-acetylglucosamine pyrophosphorylase / glucosamine-1-phosphate N-acetyltransferase: glmU (AI20_19230).
(4) N-Acetyl-alpha-D-glucosamine 1-phosphate <=> UDP-N-acetyl-alpha-D-glucosamine. UTP + N-Acetyl-alpha-D-glucosamine 1-phosphate <=> Diphosphate + UDP-N-acetyl-alpha-D-glucosamine (R00416, EC 2.7.7.23). Catalysed by bifunctional UDP-N-acetylglucosamine pyrophosphorylase / glucosamine-1-phosphate N-acetyltransferase: glmU.
(5) UDP-N-acetyl-alpha-D-glucosamine <=> UDP-N-acetyl-3-(1-carboxyvinyl)-D-glucosamine. Phosphoenolpyruvate + UDP-N-acetyl-alpha-D-glucosamine <=> UDP-N-acetyl-3-(1-carboxyvinyl)-D-glucosamine + Orthophosphate (R00660, EC 2.5.1.7). Catalysed by UDP-N-acetylglucosamine 1-carboxyvinyltransferase: AI20_21415.
(6) UDP-N-acetyl-3-(1-carboxyvinyl)-D-glucosamine <=> UDP-N-acetylmuramate. UDP-N-acetylmuramate + NAD+ <=> UDP-N-acetyl-3-(1-carboxyvinyl)-D-glucosamine + NADH + H+ (R03191, EC 1.3.1.98). Catalysed by UDP-N-acetylmuramate dehydrogenase: AI20_20835. Alternatively: UDP-N-acetylmuramate + NADP+ <=> UDP-N-acetyl-3-(1-carboxyvinyl)-D-glucosamine + NADPH + H+ (R03192, EC 1.3.1.98). Catalysed by UDP-N-acetylmuramate dehydrogenase: AI20_20835.

## Methylcitrate cycle (module M00982, complete in this genome)
(1) Oxaloacetate + Propanoyl-CoA <=> 2-Methylcitrate. 2-Methylcitrate + CoA <=> Propanoyl-CoA + Oxaloacetate + H2O (R00931, EC 2.3.3.5). Catalysed by 2-methylcitrate synthase: AI20_08345.
(2) 2-Methylcitrate <=> 2-Methyl-trans-aconitate. Reaction R11263. No gene is listed for this step.
(3) 2-Methyl-trans-aconitate <=> (Z)-But-2-ene-1,2,3-tricarboxylate. Reaction R11264. No gene is listed for this step.
Alternative to steps 2-3: 2-Methylcitrate <=> (Z)-But-2-ene-1,2,3-tricarboxylate. 2-Methylcitrate <=> (Z)-But-2-ene-1,2,3-tricarboxylate + H2O (R04424, EC 4.2.1.79). Catalysed by 2-methylcitrate dehydratase: prpD (AI20_08350).
(4) (Z)-But-2-ene-1,2,3-tricarboxylate <=> (2S,3R)-3-Hydroxybutane-1,2,3-tricarboxylate. (2S,3R)-3-Hydroxybutane-1,2,3-tricarboxylate <=> (Z)-But-2-ene-1,2,3-tricarboxylate + H2O (R04425, EC 4.2.1.99). Catalysed by aconitate hydratase 2 / 2-methylisocitrate dehydratase: AI20_21810.
(5) (2S,3R)-3-Hydroxybutane-1,2,3-tricarboxylate <=> Succinate. (2S,3R)-3-Hydroxybutane-1,2,3-tricarboxylate <=> Pyruvate + Succinate (R00409, EC 4.1.3.30). Catalysed by isocitrate/methylisocitrate lyase: AI20_05255; methylisocitrate lyase: prpB (AI20_08340).
(6) Succinate <=> Fumarate. Reaction R02164 (sdhA, sdhB, AI20_09555, sdhD, AI20_03300, AI20_03295, AI20_03290, AI20_03285), as in step 8 of module M00009.
(7) Fumarate <=> (S)-Malate. Reaction R01082 (AI20_09160, AI20_02900), as in step 9 of module M00009.
(8) (S)-Malate <=> Oxaloacetate. Reaction R00342 (AI20_16040), as in step 10 of module M00009.

## Tryptophan biosynthesis, chorismate => tryptophan (module M00023, complete in this genome)
(1) Chorismate <=> Anthranilate. Chorismate + Ammonia <=> Anthranilate + Pyruvate + H2O (R00985, EC 4.1.3.27). Catalysed by anthranilate synthase component I: AI20_04835; anthranilate synthase component II: AI20_04830. Alternatively: Chorismate + L-Glutamine <=> Anthranilate + Pyruvate + L-Glutamate (R00986, EC 4.1.3.27). Catalysed by anthranilate synthase component I: AI20_04835; anthranilate synthase component II: AI20_04830.
(2) Anthranilate <=> N-(5-Phospho-D-ribosyl)anthranilate. N-(5-Phospho-D-ribosyl)anthranilate + Diphosphate <=> Anthranilate + 5-Phospho-alpha-D-ribose 1-diphosphate (R01073, EC 2.4.2.18). Catalysed by anthranilate phosphoribosyltransferase: AI20_04825.
(3) N-(5-Phospho-D-ribosyl)anthranilate <=> 1-(2-Carboxyphenylamino)-1-deoxy-D-ribulose 5-phosphate (R03509, EC 5.3.1.24). Catalysed by indole-3-glycerol phosphate synthase / phosphoribosylanthranilate isomerase: AI20_04820.
(4) 1-(2-Carboxyphenylamino)-1-deoxy-D-ribulose 5-phosphate <=> Indoleglycerol phosphate. 1-(2-Carboxyphenylamino)-1-deoxy-D-ribulose 5-phosphate <=> Indoleglycerol phosphate + CO2 + H2O (R03508, EC 4.1.1.48). Catalysed by indole-3-glycerol phosphate synthase / phosphoribosylanthranilate isomerase: AI20_04820.
(5) Indoleglycerol phosphate <=> L-Tryptophan. L-Serine + Indoleglycerol phosphate <=> L-Tryptophan + D-Glyceraldehyde 3-phosphate + H2O (R02722, EC 4.2.1.20). Catalysed by tryptophan synthase alpha chain: AI20_04810; tryptophan synthase beta chain: AI20_04815.

## De novo pyrimidine biosynthesis, glutamine (+ PRPP) => UMP (module M00051, complete in this genome)
(1) L-Glutamine <=> Carbamoyl phosphate. 2 ATP + L-Glutamine + HCO3- + H2O <=> 2 ADP + Orthophosphate + L-Glutamate + Carbamoyl phosphate (R00575, EC 6.3.5.5). Catalysed by carbamoyl-phosphate synthase large subunit: carB (AI20_05815); carbamoyl-phosphate synthase small subunit: AI20_05810.
(2) Carbamoyl phosphate <=> N-Carbamoyl-L-aspartate. Carbamoyl phosphate + L-Aspartate <=> Orthophosphate + N-Carbamoyl-L-aspartate (R01397, EC 2.1.3.2). Catalysed by aspartate carbamoyltransferase catalytic subunit: AI20_20595; aspartate carbamoyltransferase regulatory subunit: AI20_20590.
(3) N-Carbamoyl-L-aspartate <=> (S)-Dihydroorotate. (S)-Dihydroorotate + H2O <=> N-Carbamoyl-L-aspartate (R01993, EC 3.5.2.3). Catalysed by dihydroorotase: AI20_06445, AI20_21515.
(4) (S)-Dihydroorotate <=> Orotate. (S)-Dihydroorotate + Quinone <=> Orotate + Hydroquinone (R01868, EC 1.3.5.2). Catalysed by dihydroorotate dehydrogenase: AI20_08455.
(5) Orotate + 5-Phospho-alpha-D-ribose 1-diphosphate <=> Orotidine 5'-phosphate. Orotidine 5'-phosphate + Diphosphate <=> Orotate + 5-Phospho-alpha-D-ribose 1-diphosphate (R01870, EC 2.4.2.10). Catalysed by orotate phosphoribosyltransferase: pyrE (AI20_19930).
(6) Orotidine 5'-phosphate <=> UMP. Orotidine 5'-phosphate <=> UMP + CO2 (R00965, EC 4.1.1.23). Catalysed by orotidine-5'-phosphate decarboxylase: AI20_09980.

## Glyoxylate cycle (module M00012, complete in this genome)
(1) Acetyl-CoA + Oxaloacetate <=> Citrate. Reaction R00351 (gltA, AI20_08345), as in step 1 of module M00009.
(2) Citrate <=> cis-Aconitate. Reaction R01325 (AI20_21810), as in step 2 of module M00009.
(3) cis-Aconitate <=> Isocitrate. Reaction R01900 (AI20_21810), as in step 2 of module M00009.
(4) Isocitrate <=> Glyoxylate. Isocitrate <=> Succinate + Glyoxylate (R00479, EC 4.1.3.1). Catalysed by isocitrate/methylisocitrate lyase: AI20_05255.
(5) Acetyl-CoA + Glyoxylate <=> (S)-Malate. (S)-Malate + CoA <=> Acetyl-CoA + H2O + Glyoxylate (R00472, EC 2.3.3.9). Catalysed by malate synthase: AI20_05260.
(6) (S)-Malate <=> Oxaloacetate. Reaction R00342 (AI20_16040), as in step 10 of module M00009.

## Und-P-alpha-L-Ara4N biosynthesis, UDP-Glc => UDP-L-Ara4FN => Und-P-alpha-L-Ara4N (module M00761, complete in this genome)
(1) UDP-glucose <=> UDP-glucuronate. UDP-glucose + H2O + 2 NAD+ <=> UDP-glucuronate + 2 NADH + 2 H+ (R00286, EC 1.1.1.22). Catalysed by UDPglucose 6-dehydrogenase: AI20_14295.
(2) UDP-glucuronate <=> UDP-L-Ara4O. UDP-glucuronate + NAD+ <=> UDP-L-Ara4O + CO2 + NADH + H+ (R07658, EC 1.1.1.305). Catalysed by UDP-4-amino-4-deoxy-L-arabinose formyltransferase / UDP-glucuronic acid dehydrogenase (UDP-4-keto-hexauronic acid decarboxylating): AI20_14310.
(3) UDP-L-Ara4O <=> UDP-L-Ara4N. UDP-L-Ara4O + L-Glutamate <=> UDP-L-Ara4N + 2-Oxoglutarate (R07659, EC 2.6.1.87). Catalysed by UDP-4-amino-4-deoxy-L-arabinose-oxoglutarate aminotransferase: AI20_14300.
(4) UDP-L-Ara4N <=> UDP-L-Ara4FN. 10-Formyltetrahydrofolate + UDP-L-Ara4N <=> Tetrahydrofolate + UDP-L-Ara4FN (R07660, EC 2.1.2.13). Catalysed by UDP-4-amino-4-deoxy-L-arabinose formyltransferase / UDP-glucuronic acid dehydrogenase (UDP-4-keto-hexauronic acid decarboxylating): AI20_14310.
(5) UDP-L-Ara4FN <=> Undecaprenyl phosphate alpha-L-Ara4FN. UDP-L-Ara4FN + di-trans,poly-cis-Undecaprenyl phosphate <=> Undecaprenyl phosphate alpha-L-Ara4FN + UDP (R07661, EC 2.4.2.53). Catalysed by undecaprenyl-phosphate 4-deoxy-4-formamido-L-arabinose transferase: AI20_14305.
(6) Undecaprenyl phosphate alpha-L-Ara4FN <=> Undecaprenyl phosphate alpha-L-Ara4N. Undecaprenyl phosphate alpha-L-Ara4FN + H2O <=> Undecaprenyl phosphate alpha-L-Ara4N + Formate (R07662, EC 3.5.1.-). Catalysed by undecaprenyl phosphate-alpha-L-ara4FN deformylase: AI20_14315.

## Pyrimidine deoxyribonucleotide biosynthesis, UDP => dTTP (module M00938, complete in this genome)
(1) UDP <=> dUDP. Reaction R02018 (AI20_08690, AI20_14890, AI20_08695), as in step 7 of module M00053.
(2) dUDP <=> dUTP. Reaction R02331 (AI20_10275), as in step 8 of module M00053.
(3) dUTP <=> dUMP. dUTP + H2O <=> dUMP + Diphosphate (R02100, EC 3.6.1.23). Catalysed by dUTP diphosphatase: AI20_18715.
(4) dUMP <=> dTMP. dUMP + 5,10-Methylenetetrahydrofolate <=> Dihydrofolate + dTMP (R02101, EC 2.1.1.45). Catalysed by thymidylate synthase: AI20_15960.
(5) dTMP <=> dTDP. ATP + dTMP <=> ADP + dTDP (R02094, EC 2.7.4.9). Catalysed by dTMP kinase: AI20_08295.
(6) dTDP <=> dTTP. ATP + dTDP <=> ADP + dTTP (R02093, EC 2.7.4.6). Catalysed by nucleoside-diphosphate kinase: AI20_10275.

## Adenine ribonucleotide degradation, AMP => Urate (module M00958, complete in this genome)
(1) AMP <=> IMP. Reaction R00181. No gene is listed for this step.
(2) IMP <=> Inosine. IMP + H2O <=> Inosine + Orthophosphate (R01126, EC 3.1.3.5, 3.1.3.-). Catalysed by 5'-nucleotidase: AI20_03600, AI20_09595; 5'-nucleotidase: AI20_06180; 5'/3'-nucleotidase: AI20_15115; 5'-nucleotidase / UDP-sugar diphosphatase: AI20_14225; GMP/IMP 5'-nucleotidase: AI20_16455.
(3) From the substrate of step 1: AMP <=> Adenosine. AMP + H2O <=> Adenosine + Orthophosphate (R00183, EC 3.1.3.5). Catalysed by 5'-nucleotidase: AI20_03600, AI20_09595; 5'-nucleotidase: AI20_06180; 5'/3'-nucleotidase: AI20_15115; 5'-nucleotidase / UDP-sugar diphosphatase: AI20_14225.
(4) Adenosine <=> Inosine. Adenosine + H2O <=> Inosine + Ammonia (R01560, EC 3.5.4.4). Catalysed by adenosine deaminase: AI20_18105; purine-nucleoside/S-methyl-5'-thioadenosine phosphorylase / adenosine deaminase: AI20_20680.
(5) Inosine <=> Hypoxanthine. Inosine + Orthophosphate <=> Hypoxanthine + alpha-D-Ribose 1-phosphate (R01863, EC 2.4.2.1). Catalysed by purine-nucleoside phosphorylase: deoD (AI20_00930), deoD (AI20_04350); purine-nucleoside/S-methyl-5'-thioadenosine phosphorylase / adenosine deaminase: AI20_20680; purine/pyrimidine-nucleoside phosphorylase: AI20_07730.
(6) Hypoxanthine <=> Xanthine. Hypoxanthine + NAD+ + H2O <=> Xanthine + NADH + H+ (R01768, EC 1.17.1.4). Catalysed by xanthine dehydrogenase molybdenum-binding subunit: AI20_07920; xanthine dehydrogenase FAD-binding subunit: AI20_07925; xanthine dehydrogenase iron-sulfur-binding subunit: AI20_07930.
(7) Xanthine <=> Urate. Xanthine + NAD+ + H2O <=> Urate + NADH + H+ (R02103, EC 1.17.1.4). Catalysed by xanthine dehydrogenase molybdenum-binding subunit: AI20_07920; xanthine dehydrogenase FAD-binding subunit: AI20_07925; xanthine dehydrogenase iron-sulfur-binding subunit: AI20_07930.

## Ornithine biosynthesis, glutamate => ornithine (module M00028, complete in this genome)
(1) L-Glutamate <=> N-Acetyl-L-glutamate. Acetyl-CoA + L-Glutamate <=> CoA + N-Acetyl-L-glutamate (R00259, EC 2.3.1.1). Catalysed by amino-acid N-acetyltransferase: AI20_06595.
(2) N-Acetyl-L-glutamate <=> N-Acetyl-L-glutamate 5-phosphate. ATP + N-Acetyl-L-glutamate <=> ADP + N-Acetyl-L-glutamate 5-phosphate (R02649, EC 2.7.2.8). Catalysed by acetylglutamate kinase: AI20_16370.
(3) N-Acetyl-L-glutamate 5-phosphate <=> N-Acetyl-L-glutamate 5-semialdehyde. N-Acetyl-L-glutamate 5-semialdehyde + Orthophosphate + NADP+ <=> N-Acetyl-L-glutamate 5-phosphate + NADPH + H+ (R03443, EC 1.2.1.38). Catalysed by N-acetyl-gamma-glutamyl-phosphate reductase: AI20_16375.
(4) N-Acetyl-L-glutamate 5-semialdehyde <=> N-Acetylornithine. N-Acetylornithine + 2-Oxoglutarate <=> N-Acetyl-L-glutamate 5-semialdehyde + L-Glutamate (R02283, EC 2.6.1.11). Catalysed by acetylornithine/N-succinyldiaminopimelate aminotransferase: AI20_03440.
(5) N-Acetylornithine <=> L-Ornithine. N-Acetylornithine + H2O <=> Acetate + L-Ornithine (R00669, EC 3.5.1.16). Catalysed by acetylornithine deacetylase: AI20_16380.

## Guanine ribonucleotide biosynthesis, IMP => GDP,GTP (module M00050, complete in this genome)
(1) IMP <=> Xanthosine 5'-phosphate. IMP + NAD+ + H2O <=> Xanthosine 5'-phosphate + NADH + H+ (R01130, EC 1.1.1.205). Catalysed by IMP dehydrogenase: AI20_07175.
(2) Xanthosine 5'-phosphate <=> GMP. ATP + Xanthosine 5'-phosphate + Ammonia <=> AMP + Diphosphate + GMP (R01230, EC 6.3.5.2). Catalysed by GMP synthase (glutamine-hydrolysing): guaA (AI20_07180). Alternatively: ATP + Xanthosine 5'-phosphate + L-Glutamine + H2O <=> AMP + Diphosphate + GMP + L-Glutamate (R01231, EC 6.3.5.2). Catalysed by GMP synthase (glutamine-hydrolysing): guaA.
(3) GMP <=> GDP. ATP + GMP <=> ADP + GDP (R00332, EC 2.7.4.8). Catalysed by guanylate kinase: AI20_19560.
(4) GDP <=> GTP. ATP + GDP <=> ADP + GTP (R00330, EC 2.7.4.6). Catalysed by nucleoside-diphosphate kinase: AI20_10275.

## Pyrimidine ribonucleotide biosynthesis, UMP => UDP/UTP,CDP/CTP (module M00052, complete in this genome)
(1) UMP <=> UDP. ATP + UMP <=> ADP + UDP (R00158, EC 2.7.4.22). Catalysed by uridylate kinase: AI20_13335.
(2) UDP <=> UTP. ATP + UDP <=> ADP + UTP (R00156, EC 2.7.4.6). Catalysed by nucleoside-diphosphate kinase: AI20_10275.
(3) UTP <=> CTP. ATP + UTP + Ammonia <=> ADP + Orthophosphate + CTP (R00571, EC 6.3.4.2). Catalysed by CTP synthase: pyrG (AI20_15145). Alternatively: ATP + UTP + L-Glutamine + H2O <=> ADP + Orthophosphate + CTP + L-Glutamate (R00573, EC 6.3.4.2). Catalysed by CTP synthase: pyrG.
(4) CTP <=> CDP. ATP + CDP <=> ADP + CTP (R00570, EC 2.7.4.6). Catalysed by nucleoside-diphosphate kinase: AI20_10275.

## ADP-LDmanHep biosynthesis, sedoheptulose-7P => ADP-LDmanHep (module M00064, complete in this genome)
(1) Sedoheptulose 7-phosphate <=> D-glycero-beta-D-manno-Heptose 7-phosphate (R05645, EC 5.3.1.28). Catalysed by D-sedoheptulose 7-phosphate isomerase: gmhA (AI20_11295).
(2) D-glycero-beta-D-manno-Heptose 7-phosphate <=> D-glycero-beta-D-manno-Heptose 1,7-bisphosphate. ATP + D-glycero-beta-D-manno-Heptose 7-phosphate <=> ADP + D-glycero-beta-D-manno-Heptose 1,7-bisphosphate (R05646, EC 2.7.1.167). Catalysed by D-beta-D-heptose 7-phosphate kinase / D-beta-D-heptose 1-phosphate adenosyltransferase: AI20_00370.
(3) D-glycero-beta-D-manno-Heptose 1,7-bisphosphate <=> D-glycero-beta-D-manno-Heptose 1-phosphate. D-glycero-beta-D-manno-Heptose 1,7-bisphosphate + H2O <=> D-glycero-beta-D-manno-Heptose 1-phosphate + Orthophosphate (R05647, EC 3.1.3.82). Catalysed by D-glycero-D-manno-heptose 1,7-bisphosphate phosphatase: AI20_20955.
(4) D-glycero-beta-D-manno-Heptose 1-phosphate <=> ADP-D-glycero-beta-D-manno-heptose. ATP + D-glycero-beta-D-manno-Heptose 1-phosphate <=> Diphosphate + ADP-D-glycero-beta-D-manno-heptose (R05644, EC 2.7.7.70). Catalysed by D-beta-D-heptose 7-phosphate kinase / D-beta-D-heptose 1-phosphate adenosyltransferase: AI20_00370.
(5) ADP-D-glycero-beta-D-manno-heptose <=> ADP-L-glycero-beta-D-manno-heptose (R05176, EC 5.1.3.20). Catalysed by ADP-L-glycero-D-manno-heptose 6-epimerase: AI20_19815.

## Tyrosine degradation, tyrosine => homogentisate (module M00044, complete in this genome)
(1) L-Tyrosine <=> 3-(4-Hydroxyphenyl)pyruvate. L-Tyrosine + 2-Oxoglutarate <=> 3-(4-Hydroxyphenyl)pyruvate + L-Glutamate (R00734, EC 2.6.1.1, 2.6.1.57, 2.6.1.9). Catalysed by aspartate aminotransferase: AI20_05450; histidinol-phosphate aminotransferase: AI20_08010; aromatic-amino-acid transaminase: AI20_16210.
(2) 3-(4-Hydroxyphenyl)pyruvate <=> Homogentisate. 3-(4-Hydroxyphenyl)pyruvate + Oxygen <=> Homogentisate + CO2 (R02521, EC 1.13.11.27). Catalysed by 4-hydroxyphenylpyruvate dioxygenase: AI20_06140.
(3) Homogentisate <=> 4-Maleylacetoacetate. Homogentisate + Oxygen <=> 4-Maleylacetoacetate (R02519, EC 1.13.11.5). Catalysed by homogentisate 1,2-dioxygenase: AI20_06145.
(4) 4-Maleylacetoacetate <=> 4-Fumarylacetoacetate (R03181, EC 5.2.1.2). Catalysed by maleylacetoacetate isomerase: AI20_06155.
(5) 4-Fumarylacetoacetate <=> Acetoacetate + Fumarate. Acetoacetate + Fumarate <=> 4-Fumarylacetoacetate + H2O (R01364, EC 3.7.1.2). Catalysed by fumarylacetoacetate (FAA) hydrolase: AI20_06150.

## NAD biosynthesis, aspartate => quinolinate => NAD (module M00115, complete in this genome)
(1) L-Aspartate <=> Iminoaspartate. L-Aspartate + Oxygen <=> Iminoaspartate + Hydrogen peroxide (R00481, EC 1.4.3.16). Catalysed by L-aspartate oxidase: AI20_15275.
(2) Iminoaspartate <=> Quinolinate. Quinolinate + 2 H2O + Orthophosphate <=> Iminoaspartate + Glycerone phosphate (R04292, EC 2.5.1.72). Catalysed by quinolinate synthase: AI20_01265.
